2676752.3 (emmamglass/bacterialvaginosis_interactions): Fatty acid biosynthesis
Organism: Bifidobacteriaceae bacterium NR044
33 reactions and 5 genes.
The model file names no subsystems; reactions are grouped by the subsystem or pathway that their identifiers have in BiGG, VMH, KEGG or MetaCyc, so a group may be only a fragment of its pathway.
The model names genes by KEGG entries, such as gva:HMPREF0424_0949. These are probably homologs, not this organism's own genes.

1. Acyl-Coenzyme A Ligase (rxn37337_c), EC 6.2.1.3
   Palmitate + ATP + CoA => Palmitoyl-CoA + PPi + AMP + H+  (cytosol)
   Genes: gva:HMPREF0424_0949 or gva:HMPREF0424_0860 or gva:HMPREF0424_0812

2. 3-Oxo-Dodecanoyl-[Acyl-Carrier Protein] Reductase (rxn38489_c), EC 1.1.1.100, 2.3.1.85, 2.3.1.86
   D-3-Hydroxydodecanoyl-[acp] + NADP <=> 3-oxododecanoyl-acp + NADPH  (cytosol)
   Genes: gva:HMPREF0424_1197

3. 3-oxo-dodecanoyl-[acyl-carrier protein] synthase (rxn38487_c), EC 2.3.1.179, 2.3.1.180, 2.3.1.41
   Decanoyl-ACP + Malonyl-acyl-carrierprotein- <=> CO2 + 3-oxododecanoyl-acp + ACP  (cytosol)
   Genes: gva:HMPREF0424_1197

4. 3-oxoacyl-[acyl-carrier-protein] synthase (rxn31276_c), EC 2.3.1.179, 2.3.1.180, 2.3.1.41
   Myristoyl-ACP + Malonyl-acyl-carrierprotein- <=> 3-oxohexadecanoyl-acp + ACP + CO2  (cytosol)
   Genes: gva:HMPREF0424_1197

5. (3R)-3-Hydroxypalmitoyl-[acyl-carrier-protein]:NADP+ oxidoreductase (rxn31257_c), EC 1.1.1.100, 2.3.1.85, 2.3.1.86
   R-3-hydroxypalmitoyl-acyl-carrierprotein- + NADP + 2 H+ <=> NADPH + 3-oxohexadecanoyl-acp  (cytosol)
   Genes: gva:HMPREF0424_1197

6. Acetoacetyl-[Acyl-Carrier Protein] Synthase (rxn37965_c), EC 2.3.1.179, 2.3.1.180, 2.3.1.41
   Acetyl-ACP + Malonyl-acyl-carrierprotein- <=> Acetoacetyl-ACP + CO2 + ACP  (cytosol)
   Genes: gva:HMPREF0424_1197

7. (3R)-3-Hydroxybutanoyl-[acyl-carrier protein]:NADP+ oxidoreductase (rxn31254_c), EC 1.1.1.100, 2.3.1.85, 2.3.1.86
   (R)-3-Hydroxybutanoyl-[acyl-carrier protein] + NADP <=> NADPH + Acetoacetyl-ACP  (cytosol)
   Genes: gva:HMPREF0424_1197

8. 3-Oxoacyl-[Acyl-Carrier-Protein] Synthase Homolog (rxn30096_c), EC 2.3.1.-, 2.3.1.179, 2.3.1.41
   hexadecanoyl-acp + H+ + Malonyl-acyl-carrierprotein- <=> 3-Oxostearoyl-[acp] + CO2 + ACP  (cytosol)
   Genes: gva:HMPREF0424_1197

9. Beta-Ketoacyl-Acp Synthetase (rxn38490_c), EC 2.3.1.179, 2.3.1.180, 2.3.1.41
   Dodecanoyl-ACP + Malonyl-acyl-carrierprotein- <=> CO2 + 3-oxotetradecanoyl-acp + ACP  (cytosol)
   Genes: gva:HMPREF0424_1197

10. 3-Oxo-Meristoyl-[Acyl-Carrier Protein] Reductase (rxn38492_c), EC 1.1.1.100, 2.3.1.85, 2.3.1.86
   HMA + NADP <=> 3-oxotetradecanoyl-acp + NADPH  (cytosol)
   Genes: gva:HMPREF0424_1197

11. FabD (rxn30156_c), EC 2.3.1.39, 2.3.1.85, 2.3.1.86
   Malonyl-CoA + H+ + ACP <=> CoA + Malonyl-acyl-carrierprotein-  (cytosol)
   Genes: gva:HMPREF0424_1197

12. 3-oxo-decanoyl-[acyl-carrier protein] synthase (rxn38486_c), EC 2.3.1.179, 2.3.1.180, 2.3.1.41
   Octanoyl-ACP + Malonyl-acyl-carrierprotein- <=> 3-oxodecanoyl-acp + CO2 + ACP  (cytosol)
   Genes: gva:HMPREF0424_1197

13. (3R)-3-Hydroxydecanoyl-[acyl-carrier-protein]:NADP+ oxidoreductase (rxn31255_c), EC 1.1.1.100, 2.3.1.85, 2.3.1.86
   (R)-3-Hydroxydecanoyl-[acyl-carrier protein] + NADP <=> NADPH + H+ + 3-oxodecanoyl-acp  (cytosol)
   Genes: gva:HMPREF0424_1197

14. 3-oxoacyl-[acyl-carrier-protein] synthase III, beta-ketoacyl-ACP synthase III / 3-ketoacyl-acyl carrier protein synthase III (KAS III) (rxn31225_c), EC 2.3.1.179, 2.3.1.180, 2.3.1.38
   Acetyl-CoA + ACP <=> CoA + Acetyl-ACP  (cytosol)
   Genes: gva:HMPREF0424_1197

15. 3-oxo-hexanoyl-[acyl-carrier protein] synthase (rxn38482_c), EC 2.3.1.179, 2.3.1.180, 2.3.1.41
   Butyryl-ACP + Malonyl-acyl-carrierprotein- <=> 3-Oxohexanoyl-[acp] + CO2 + ACP  (cytosol)
   Genes: gva:HMPREF0424_1197

16. 3-Hydroxyhexanoyl-[Acyl-Carrier Protein] Reductase (rxn38484_c), EC 1.1.1.100, 2.3.1.85, 2.3.1.86
   NADP + D-3-Hydroxyhexanoyl-[acp] <=> NADPH + 3-Oxohexanoyl-[acp]  (cytosol)
   Genes: gva:HMPREF0424_1197

17. 3-oxo-octanoyl-[acyl-carrier protein] synthase (rxn38485_c), EC 2.3.1.179, 2.3.1.180, 2.3.1.41
   H+ + Hexanoyl-ACP + Malonyl-acyl-carrierprotein- <=> CO2 + 3-oxooctanoyl-acp + ACP  (cytosol)
   Genes: gva:HMPREF0424_1197

18. (3R)-3-Hydroxyoctanoyl-[acyl-carrier-protein]:NADP+ oxidoreductase (rxn31256_c), EC 1.1.1.100, 2.3.1.85, 2.3.1.86
   (R)-3-Hydroxyoctanoyl-[acyl-carrier protein] + NADP <=> 3-oxooctanoyl-acp + NADPH + H+  (cytosol)
   Genes: gva:HMPREF0424_1197

19. Trans Dodec-2-Enoyl-[Acp] Reductase (rxn25749_c), EC 1.3.1.9, 2.3.1.86
   Dodecanoyl-ACP + NAD <=> (2E)-Dodecenoyl-[acp] + NADH + 2 H+  (cytosol)
   Genes: gva:HMPREF0424_1197

20. Fatty-Acid Synthase (rxn31325_c), EC 2.3.1.85, 2.3.1.86, 4.2.1.58
   D-3-Hydroxydodecanoyl-[acp] <=> H2O + (2E)-Dodecenoyl-[acp]  (cytosol)
   Genes: gva:HMPREF0424_1197

21. 2enoyl-acp reductase (c10:0) (rxn31272_c), EC 1.3.1.9, 2.3.1.86
   Decanoyl-ACP + NAD <=> (2E)-Decenoyl-[acp] + NADH + 2 H+  (cytosol)
   Genes: gva:HMPREF0424_1197

22. Fatty-Acid Synthase (rxn31324_c), EC 2.3.1.85, 2.3.1.86, 4.2.1.58
   (R)-3-Hydroxydecanoyl-[acyl-carrier protein] <=> H2O + H+ + (2E)-Decenoyl-[acp]  (cytosol)
   Genes: gva:HMPREF0424_1197

23. Fatty-Acid Synthase (rxn31323_c), EC 2.3.1.85, 2.3.1.86, 4.2.1.58
   (R)-3-Hydroxyoctanoyl-[acyl-carrier protein] <=> (2E)-Octenoyl-[acp] + H2O  (cytosol)
   Genes: gva:HMPREF0424_1197

24. Trans Oct-2-Enoyl-[Acp] Reductase (rxn25746_c), EC 1.3.1.9, 2.3.1.86
   Octanoyl-ACP + NAD <=> NADH + H+ + (2E)-Octenoyl-[acp]  (cytosol)
   Genes: gva:HMPREF0424_1197

25. Fatty-Acid Synthase (rxn31326_c), EC 2.3.1.85, 2.3.1.86, 4.2.1.59
   HMA <=> (2E)-Tetradecenoyl-[acp] + H2O  (cytosol)
   Genes: gva:HMPREF0424_1197

26. C-acyltransferase(decarboxylating, oxoacyl- and enoyl-reducing) (rxn31275_c), EC 1.3.1.9, 2.3.1.86
   NAD + Myristoyl-ACP <=> NADH + 2 H+ + (2E)-Tetradecenoyl-[acp]  (cytosol)
   Genes: gva:HMPREF0424_1197

27. 2enoyl-acp reductase (c16:0) (rxn31277_c), EC 1.3.1.9, 2.3.1.86
   NAD + hexadecanoyl-acp <=> (2E)-Hexadecenoyl-[acp] + NADH + H+  (cytosol)
   Genes: gva:HMPREF0424_1197

28. Fatty-Acid Synthase (rxn31327_c), EC 2.3.1.85, 2.3.1.86, 4.2.1.61
   2 H+ + R-3-hydroxypalmitoyl-acyl-carrierprotein- <=> H2O + (2E)-Hexadecenoyl-[acp]  (cytosol)
   Genes: gva:HMPREF0424_1197

29. Trans Hex-2-Enoyl-[Acp]-Reductase (rxn25745_c), EC 1.3.1.9, 2.3.1.86
   Hexanoyl-ACP + NAD <=> (2E)-Hexenoyl-[acp] + NADH + H+  (cytosol)
   Genes: gva:HMPREF0424_1197

30. Fatty-Acid Synthase (rxn31322_c), EC 2.3.1.85, 2.3.1.86, 4.2.1.58
   D-3-Hydroxyhexanoyl-[acp] <=> H2O + (2E)-Hexenoyl-[acp]  (cytosol)
   Genes: gva:HMPREF0424_1197

31. 2enoyl-acp reductase (c4:0) (rxn31253_c), EC 1.3.1.9, 2.3.1.86
   Butyryl-ACP + NAD <=> But-2-enoyl-[acyl-carrier protein] + NADH + 2 H+  (cytosol)
   Genes: gva:HMPREF0424_1197

32. Crotonoyl-[Acyl-Carrier-Protein] Hydratase (rxn31321_c), EC 4.2.1.58
   (R)-3-Hydroxybutanoyl-[acyl-carrier protein] <=> H2O + But-2-enoyl-[acyl-carrier protein]  (cytosol)
   Genes: gva:HMPREF0424_1197

33. ACCOACr (rxn38011_c), EC 6.4.1.2
   ATP + Acetyl-CoA + H2CO3 => ADP + Phosphate + H+ + Malonyl-CoA  (cytosol)
   Genes: gva:HMPREF0424_1199